One subsystem of Carboxydothermus hydrogenoformans Z-2901 SEED model (ModelSEED/ProjectNotebooks), a genome-scale metabolic model of Carboxydothermus hydrogenoformans: 5 reactions and 6 genes.

1. D-Glyceraldehyde-3-phosphate:NAD+ oxidoreductase(phosphorylating), EC 1.2.1.12
   NAD + Phosphate + Glyceraldehyde3-phosphate ⇌ NADH + 1,3-Bisphospho-D-glycerate  (cytosol)
   Genes: peg.291

2. ATP:3-phospho-D-glycerate 1-phosphotransferase, EC 2.7.2.3
   ATP + H+ + 3-Phosphoglycerate ⇌ ADP + 1,3-Bisphospho-D-glycerate  (cytosol)
   Genes: peg.292

3. 2-Phospho-D-glycerate 2,3-phosphomutase, EC 5.4.2.1
   2-Phospho-D-glycerate ⇌ 3-Phosphoglycerate  (cytosol)
   Genes: peg.294

4. 2-Phospho-D-glycerate hydro-lyase, EC 4.2.1.11
   2-Phospho-D-glycerate ⇌ H2O + Phosphoenolpyruvate  (cytosol)
   Genes: peg.295

5. D-Fructose-1,6-bisphosphate 1-phosphohydrolase, EC 3.1.3.11
   H2O + D-fructose-1,6-bisphosphate → Phosphate + H+ + D-fructose-6-phosphate  (cytosol)
   Genes: (peg.722) or (peg.936)

Subsystem: Glycolysis and Gluconeogenesis